Pathway: Metabolic pathways - Paenibacillus naphthalenovorans (part 7 of 8)
KEGG pathway pnp01100
Organism: Paenibacillus naphthalenovorans (Prokaryotes > Bacteria > Bacilli > Paenibacillus)
Genes are placed on KEGG's reference pathway by orthology. The organism may not use every step.

Further reactions:
* D-Fructose <=> D-Fructose 6-phosphate. ATP + D-Fructose <=> ADP + D-Fructose 6-phosphate (R00760, EC 2.7.1.4). Catalysed by fructokinase: IJ22_08550.
* D-Fructose 1-phosphate <=> Glycerone phosphate. D-Fructose 1-phosphate <=> Glycerone phosphate + D-Glyceraldehyde (R02568, EC 4.1.2.13). Catalysed by fructose-bisphosphate aldolase, class II: IJ22_44690.
* alpha-D-Glucose <=> beta-D-Glucose (R01602, EC 5.1.3.3). Catalysed by aldose 1-epimerase: IJ22_05270.
* beta-D-Glucose <=> beta-D-Glucose 6-phosphate. ATP + beta-D-Glucose <=> ADP + beta-D-Glucose 6-phosphate (R01600, EC 2.7.1.2). Catalysed by glucokinase: IJ22_40760.
* alpha-D-Glucose <=> Dextrin. Dextrin + H2O <=> D-Glucose + Dextrin (R01791, EC 3.2.1.10). Catalysed by oligo-1,6-glucosidase: IJ22_00200.
* alpha-D-Glucose 6-phosphate <=> alpha-D-Glucose. Protein N(pi)-phospho-L-histidine + D-Glucose <=> Protein histidine + alpha-D-Glucose 6-phosphate (R02738, EC 2.7.1.199). Catalysed by glucose PTS system EIICBA or EIICB component: IJ22_11370.
* CTP <=> CMP. CTP + H2O <=> CMP + Diphosphate (R00515, EC 3.6.1.-). Catalysed by nucleoside triphosphate pyrophosphatase: IJ22_28740.
* CMP <=> Cytidine. CMP + H2O <=> Cytidine + Orthophosphate (R00511, EC 3.1.3.5, 3.1.3.-). Catalysed by 5'-nucleotidase: IJ22_20150; pyrimidine 5'-nucleotidase: IJ22_02250.
* Cytidine <=> Uridine. Cytidine + H2O <=> Uridine + Ammonia (R01878, EC 3.5.4.5). Catalysed by cytidine deaminase: IJ22_09330.
* Uracil <=> Cytosine. Cytosine + H2O <=> Uracil + Ammonia (R00974, EC 3.5.4.1). Catalysed by cytosine/creatinine deaminase: IJ22_16650.
* Cytidine <=> Cytosine. Cytidine + Orthophosphate <=> Cytosine + alpha-D-Ribose 1-phosphate (R02296, EC 2.4.2.2). Catalysed by pyrimidine-nucleoside phosphorylase: IJ22_23810; purine/pyrimidine-nucleoside phosphorylase: IJ22_37960.
* CDP <=> CMP. ATP + CMP <=> ADP + CDP (R00512, EC 2.7.4.25). Catalysed by CMP/dCMP kinase: IJ22_23320.
* dUDP <=> dUMP. ATP + dUMP <=> ADP + dUDP (R02098, EC 2.7.4.9). Catalysed by dTMP kinase: IJ22_18140, IJ22_44890.
* dUMP <=> dCMP. dCMP + H2O <=> dUMP + Ammonia (R01663, EC 3.5.4.12). Catalysed by dCMP deaminase: IJ22_08800.
* D-Lysine <=> 6-Amino-2-oxohexanoate. D-Lysine + 2-Oxo acid <=> 6-Amino-2-oxohexanoate + D-Amino acid (R02851, EC 2.6.1.21). Catalysed by D-alanine transaminase: IJ22_07120.
* Cadaverine <=> 5-Aminopentanal. Cadaverine + H2O + Oxygen <=> 5-Aminopentanal + Ammonia + Hydrogen peroxide (R06740, EC 1.4.3.21). Catalysed by primary-amine oxidase: IJ22_08160.
* L-Serine <=> 5,10-Methylenetetrahydromethanopterin. L-Serine + 5,6,7,8-Tetrahydromethanopterin <=> 5,10-Methylenetetrahydromethanopterin + Glycine + H2O (R09099, EC 2.1.2.1). Catalysed by glycine hydroxymethyltransferase: IJ22_42410.
* N-Acetyl-D-glucosamine <=> N-Acetyl-D-mannosamine (R01207, EC 5.1.3.8). Catalysed by N-acylglucosamine 2-epimerase: IJ22_49130.
* Chitobiose <=> N-Acetyl-D-glucosamine. Chitobiose + H2O <=> 2 N-Acetyl-D-glucosamine (R00022, EC 3.2.1.52). Catalysed by beta-N-acetylhexosaminidase: IJ22_39640.
* Uroporphyrinogen I <=> Coproporphyrinogen I. Uroporphyrinogen I <=> Coproporphyrinogen I + 4 CO2 (R04972, EC 4.1.1.37). Catalysed by uroporphyrinogen decarboxylase: IJ22_28880.
* Heme <=> Heme O. Heme + H2O + trans,trans-Farnesyl diphosphate <=> Heme O + Diphosphate (R07411, EC 2.5.1.141). Catalysed by heme o synthase: IJ22_02750, IJ22_14440.
* Heme O <=> Heme A. Heme O + H2O + 2 Acceptor <=> Heme A + 2 Reduced acceptor (R07412, EC 1.17.99.9). Catalysed by heme a synthase: IJ22_03000.
* Hydroxyproline <=> L-1-Pyrroline-3-hydroxy-5-carboxylate. Hydroxyproline + NAD+ <=> L-1-Pyrroline-3-hydroxy-5-carboxylate + NADH + H+ (R03291, EC 1.5.1.2). Catalysed by pyrroline-5-carboxylate reductase: IJ22_10290.
* Hydroxyproline <=> L-1-Pyrroline-3-hydroxy-5-carboxylate. Hydroxyproline + NADP+ <=> L-1-Pyrroline-3-hydroxy-5-carboxylate + NADPH + H+ (R03293, EC 1.5.1.2). Catalysed by pyrroline-5-carboxylate reductase: IJ22_10290.
* alpha-D-Ribose 1-phosphate <=> D-Ribose 5-phosphate (R01057, EC 5.4.2.2, 5.4.2.7). Catalysed by phosphoglucomutase: IJ22_42060; phosphopentomutase: IJ22_23850; phosphomannomutase / phosphoglucomutase: IJ22_48990.
* UMP <=> UTP. UTP + H2O <=> UMP + Diphosphate (R00662, EC 3.6.1.-). Catalysed by nucleoside triphosphate pyrophosphatase: IJ22_28740.
* UMP <=> Uridine. UMP + H2O <=> Uridine + Orthophosphate (R00963, EC 3.1.3.5, 3.1.3.-). Catalysed by 5'-nucleotidase: IJ22_20150; pyrimidine 5'-nucleotidase: IJ22_02250.
* UMP <=> Uracil. UMP + Diphosphate <=> Uracil + 5-Phospho-alpha-D-ribose 1-diphosphate (R00966, EC 2.4.2.9). Catalysed by uracil phosphoribosyltransferase: IJ22_42400; pyrimidine operon attenuation protein / uracil phosphoribosyltransferase: IJ22_10150.
* Thiamin diphosphate <=> Thiamin triphosphate. Thiamin diphosphate + ADP <=> Thiamin triphosphate + AMP (R11319, EC 2.7.4.3). Catalysed by adenylate kinase: IJ22_46040.
* Inositol 1-phosphate <=> myo-Inositol. Inositol 1-phosphate + H2O <=> myo-Inositol + Orthophosphate (R01185, EC 3.1.3.25). Catalysed by myo-inositol-1(or 4)-monophosphatase: IJ22_14780, IJ22_38960.
* 5-Deoxy-D-glucuronate <=> 2-Deoxy-5-keto-D-gluconic acid (R08503, EC 5.3.1.30). Catalysed by 5-deoxy-glucuronate isomerase: IJ22_40080.
* D-Tagaturonate <=> D-Fructuronate (R11624, EC 5.1.2.7). Catalysed by tagaturonate epimerase: IJ22_25350.
* Triacylated phosphatidyl-myo-inositol monomannoside <=> Triacylated phosphatidyl-myo-inositol dimannoside. GDP-D-mannose + Triacylated phosphatidyl-myo-inositol monomannoside <=> GDP + Triacylated phosphatidyl-myo-inositol dimannoside (R12041, EC 2.4.1.346). Catalysed by phosphatidyl-myo-inositol dimannoside synthase: IJ22_03320.
* Phosphatidyl-myo-inositol monomannoside <=> Phosphatidyl-myo-inositol dimannoside. GDP-D-mannose + Phosphatidyl-myo-inositol monomannoside <=> GDP + Phosphatidyl-myo-inositol dimannoside (R12040, EC 2.4.1.346). Catalysed by phosphatidyl-myo-inositol dimannoside synthase: IJ22_03320.
* Links Menaquinol and Menaquinone. 2 Menaquinol + Oxygen + n H+ <=> 2 Menaquinone + 2 H2O + n H+ (R09492, EC 7.1.1.5). Catalysed by cytochrome aa3-600 menaquinol oxidase subunit I: IJ22_01660; cytochrome aa3-600 menaquinol oxidase subunit III: IJ22_01670; cytochrome aa3-600 menaquinol oxidase subunit IV: IJ22_01680.
* Menaquinone <=> Menaquinol. Menaquinone + H+ + NADH <=> Menaquinol + NAD+ (R02964, EC 1.6.5.2). Catalysed by NAD(P)H dehydrogenase (quinone): IJ22_16190; NAD(P)H dehydrogenase (quinone): IJ22_35780.
* 4-Hydroxybenzoate <=> 3,4-Dihydroxybenzoate. 4-Hydroxybenzoate + Oxygen + NADPH + H+ <=> 3,4-Dihydroxybenzoate + NADP+ + H2O (R01298, EC 1.14.13.2). Catalysed by p-hydroxybenzoate 3-monooxygenase: IJ22_00640.
* 2-Polyprenyl-6-methoxy-1,4-benzoquinone <=> 2-Polyprenyl-3-methyl-6-methoxy-1,4-benzoquinone. 2-Polyprenyl-6-methoxy-1,4-benzoquinone + S-Adenosyl-L-methionine <=> 2-Polyprenyl-3-methyl-6-methoxy-1,4-benzoquinone + S-Adenosyl-L-homocysteine (R08774). Catalysed by demethylmenaquinone methyltransferase / 2-methoxy-6-polyprenyl-1,4-benzoquinol methylase: IJ22_23040.
* Links Ubiquinol and Ubiquinone. 2 Ubiquinol + Oxygen + 4 H+ <=> 2 Ubiquinone + 2 H2O + 4 H+ (R11325, EC 7.1.1.7). Catalysed by cytochrome bd ubiquinol oxidase subunit I: ubiquinol.
* meso-2,6-Diaminoheptanedioate <=> UDP-N-acetylmuramoyl-L-alanyl-gamma-D-glutamyl-meso-2,6-diaminopimelate. ATP + UDP-N-acetylmuramoyl-L-alanyl-D-glutamate + meso-2,6-Diaminoheptanedioate <=> ADP + Orthophosphate + UDP-N-acetylmuramoyl-L-alanyl-gamma-D-glutamyl-meso-2,6-diaminopimelate (R02788, EC 6.3.2.13). Catalysed by UDP-N-acetylmuramoyl-L-alanyl-D-glutamate--2,6-diaminopimelate ligase: IJ22_09830.
* UDP-N-acetylmuramoyl-L-alanyl-gamma-D-glutamyl-meso-2,6-diaminopimelate <=> UDP-N-acetylmuramoyl-L-alanyl-D-glutamyl-6-carboxy-L-lysyl-D-alanyl-D-alanine. ATP + UDP-N-acetylmuramoyl-L-alanyl-gamma-D-glutamyl-meso-2,6-diaminopimelate + D-Alanyl-D-alanine <=> ADP + Orthophosphate + UDP-N-acetylmuramoyl-L-alanyl-D-glutamyl-6-carboxy-L-lysyl-D-alanyl-D-alanine (R04617, EC 6.3.2.10). Catalysed by UDP-N-acetylmuramoyl-tripeptide--D-alanyl-D-alanine ligase: IJ22_00940.
* UDP-N-acetylmuramoyl-L-alanyl-D-glutamyl-6-carboxy-L-lysyl-D-alanyl-D-alanine <=> Undecaprenyl-diphospho-N-acetylmuramoyl-L-alanyl-D-glutamyl-meso-2,6-diaminopimeloyl-D-alanyl-D-alanine. UDP-N-acetylmuramoyl-L-alanyl-D-glutamyl-6-carboxy-L-lysyl-D-alanyl-D-alanine + di-trans,poly-cis-Undecaprenyl phosphate <=> UMP + Undecaprenyl-diphospho-N-acetylmuramoyl-L-alanyl-D-glutamyl-meso-2,6-diaminopimeloyl-D-alanyl-D-alanine (R05630, EC 2.7.8.13). Catalysed by phospho-N-acetylmuramoyl-pentapeptide-transferase: IJ22_09840.
* Undecaprenyl-diphospho-N-acetylmuramoyl-L-alanyl-D-glutamyl-meso-2,6-diaminopimeloyl-D-alanyl-D-alanine <=> Undecaprenyl-diphospho-N-acetylmuramoyl-(N-acetylglucosamine)-L-alanyl-D-glutamyl-meso-2,6-diaminopimeloyl-D-alanyl-D-alanine. Undecaprenyl-diphospho-N-acetylmuramoyl-L-alanyl-D-glutamyl-meso-2,6-diaminopimeloyl-D-alanyl-D-alanine + UDP-N-acetyl-alpha-D-glucosamine <=> Undecaprenyl-diphospho-N-acetylmuramoyl-(N-acetylglucosamine)-L-alanyl-D-glutamyl-meso-2,6-diaminopimeloyl-D-alanyl-D-alanine + UDP (R05032, EC 2.4.1.227). Catalysed by UDP-N-acetylglucosamine--N-acetylmuramyl-(pentapeptide) pyrophosphoryl-undecaprenol N-acetylglucosamine transferase: IJ22_09870.
* Sucrose <=> D-Glucose + D-Fructose. Sucrose + H2O <=> D-Fructose + D-Glucose (R00801, EC 3.2.1.10, 3.2.1.20). Catalysed by oligo-1,6-glucosidase: IJ22_00200; alpha-glucosidase: IJ22_49680.
* D-Glucuronolactone <=> D-Glucarate. D-Glucuronolactone + NAD+ + 2 H2O <=> D-Glucarate + NADH + H+ (R02957, EC 1.2.1.3). Catalysed by aldehyde dehydrogenase (NAD+): IJ22_51480.
* 5-Dehydro-4-deoxy-D-glucarate <=> 2,5-Dioxopentanoate. 5-Dehydro-4-deoxy-D-glucarate <=> 2,5-Dioxopentanoate + H2O + CO2 (R02279, EC 4.2.1.41). Catalysed by 5-dehydro-4-deoxyglucarate dehydratase: IJ22_00260.
* 2,5-Dioxopentanoate <=> 2-Oxoglutarate. 2,5-Dioxopentanoate + NAD+ + H2O <=> 2-Oxoglutarate + NADH + H+ (R11768, EC 1.2.1.-). Catalysed by alpha-ketoglutaric semialdehyde dehydrogenase: IJ22_00280, IJ22_03820, IJ22_10360, IJ22_25710, IJ22_43760.
* O-Succinyl-L-homoserine <=> 2-Oxobutanoate. O-Succinyl-L-homoserine + H2O <=> 2-Oxobutanoate + Succinate + Ammonia (R00999, EC 2.5.1.48). Catalysed by cystathionine gamma-synthase: IJ22_31020.
* O-Succinyl-L-homoserine <=> L-Homocysteine. O-Succinyl-L-homoserine + Hydrogen sulfide <=> L-Homocysteine + Succinate (R01288, EC 2.5.1.48). Catalysed by cystathionine gamma-synthase: IJ22_31020.
* Indole-3-acetaldehyde <=> Indole-3-acetate. Indole-3-acetaldehyde + NAD+ + H2O <=> Indole-3-acetate + NADH + H+ (R02678, EC 1.2.1.3). Catalysed by aldehyde dehydrogenase (NAD+): IJ22_51480.
* (Indol-3-yl)acetamide <=> Indole-3-acetate. (Indol-3-yl)acetamide + H2O <=> Indole-3-acetate + Ammonia (R03096, EC 3.5.1.4). Catalysed by amidase: IJ22_01590, IJ22_21880.
* 3-Indoleacetonitrile <=> Indole-3-acetate. 3-Indoleacetonitrile + 2 H2O <=> Indole-3-acetate + Ammonia (R03093, EC 3.5.5.1). Catalysed by nitrilase: IJ22_32890, IJ22_33550.
* 4-Hydroxybenzoyl-CoA <=> 4-Hydroxybenzoate. 4-Hydroxybenzoyl-CoA + H2O <=> 4-Hydroxybenzoate + CoA (R01301, EC 3.1.2.23). Catalysed by 4-hydroxybenzoyl-CoA thioesterase: IJ22_51850.
* Formylanthranilate <=> Anthranilate. Formylanthranilate + H2O <=> Formate + Anthranilate (R00988, EC 3.5.1.9). Catalysed by arylformamidase: IJ22_49540.
* Anthranilate <=> 3-Hydroxyanthranilate. Anthranilate + FADH2 + Oxygen <=> 3-Hydroxyanthranilate + FAD + H2O (R09517, EC 1.14.14.8). Catalysed by FAD reductase [NAD(P)H]: IJ22_33750.
* 3-Hydroxyanthranilate <=> Cinnavalininate. 2 3-Hydroxyanthranilate + 4 Oxygen <=> Cinnavalininate + 2 Superoxide + 2 Hydrogen peroxide + 2 H+ (R02670, EC 1.11.1.6). Catalysed by catalase: IJ22_43910, IJ22_44580, IJ22_49770.
* Nicotinate D-ribonucleotide <=> Nicotinate. Nicotinate D-ribonucleotide + Diphosphate + ADP + Orthophosphate <=> Nicotinate + 5-Phospho-alpha-D-ribose 1-diphosphate + ATP + H2O + H+ (R01724, EC 6.3.4.21). Catalysed by nicotinate phosphoribosyltransferase: IJ22_32640.
* Nicotinate D-ribonucleotide <=> Nicotinate D-ribonucleoside. Nicotinate D-ribonucleotide + H2O <=> Nicotinate D-ribonucleoside + Orthophosphate (R03346, EC 3.1.3.5). Catalysed by 5'-nucleotidase: IJ22_20150.
* Nicotinate D-ribonucleoside <=> Nicotinate. Nicotinate D-ribonucleoside + Orthophosphate <=> Nicotinate + alpha-D-Ribose 1-phosphate + H+ (R02295, EC 2.4.2.1). Catalysed by purine-nucleoside phosphorylase: IJ22_23830, IJ22_23840.
* NAD+ <=> NADP+. ATP + NAD+ <=> ADP + NADP+ (R00104, EC 2.7.1.23). Catalysed by NAD+ kinase: IJ22_01060.
* dGDP <=> dGTP. dGTP + Pyruvate <=> dGDP + Phosphoenolpyruvate (R01858, EC 2.7.1.40). Catalysed by pyruvate kinase: IJ22_04750.
* dGDP <=> dGMP. ATP + dGMP <=> ADP + dGDP (R02090, EC 2.7.4.8). Catalysed by guanylate kinase: IJ22_11760, IJ22_39490.
* dCDP <=> dCMP. ATP + dCMP <=> ADP + dCDP (R01665, EC 2.7.4.25). Catalysed by CMP/dCMP kinase: IJ22_23320.
* Links Enzyme N6-(lipoyl)lysine + 4-Methyl-2-oxopentanoate and [Dihydrolipoyllysine-residue (2-methylpropanoyl)transferase] S-(3-methylbutanoyl)dihydrolipoyllysine. 4-Methyl-2-oxopentanoate + Enzyme N6-(lipoyl)lysine <=> [Dihydrolipoyllysine-residue (2-methylpropanoyl)transferase] S-(3-methylbutanoyl)dihydrolipoyllysine + CO2 (R01702, EC 1.2.4.4). Catalysed by 2-oxoisovalerate dehydrogenase E1 component subunit alpha: IJ22_23990; 2-oxoisovalerate dehydrogenase E1 component subunit beta: IJ22_23980.
* L-Alanine <=> Pyruvate. L-Alanine + NAD+ + H2O <=> Pyruvate + Ammonia + NADH + H+ (R00396, EC 1.4.1.1). Catalysed by alanine dehydrogenase: IJ22_07250, IJ22_23880.
* L-Alanine <=> D-Alanine (R00401, EC 5.1.1.1). Catalysed by alanine racemase: IJ22_38190.
* 2,3-Dihydroxytoluene <=> 2-Hydroxy-6-keto-2,4-heptadienoate. 2,3-Dihydroxytoluene + Oxygen <=> 2-Hydroxy-6-keto-2,4-heptadienoate (R04089, EC 1.13.11.2). Catalysed by catechol 2,3-dioxygenase: IJ22_35300.
* Formate <=> CO2. Formate + NAD+ <=> H+ + CO2 + NADH (R00519, EC 1.17.1.9). Catalysed by formate dehydrogenase major subunit: IJ22_49850.
* Formate <=> Oxalate. Oxalate <=> Formate + CO2 (R00522, EC 4.1.1.2). Catalysed by oxalate decarboxylase: IJ22_05210.
* N(omega)-Hydroxyarginine <=> Nitric oxide. 2 N(omega)-Hydroxyarginine + Reduced flavodoxin + 2 Oxygen <=> 2 L-Citrulline + 2 Nitric oxide + Oxidized flavodoxin + 2 H2O (R11713, EC 1.14.14.47). Catalysed by nitric-oxide synthase, bacterial: IJ22_16130.
* 4-Guanidinobutanamide <=> 4-Guanidinobutanoate. 4-Guanidinobutanamide + H2O <=> 4-Guanidinobutanoate + Ammonia (R03180, EC 3.5.1.4). Catalysed by amidase: IJ22_01590, IJ22_21880.
* D-Arginine <=> 5-Guanidino-2-oxopentanoate. D-Arginine + 2-Oxo acid <=> 5-Guanidino-2-oxopentanoate + D-Amino acid (R02924, EC 2.6.1.21). Catalysed by D-alanine transaminase: IJ22_07120.
* L-Arginine <=> N(omega)-Hydroxyarginine. 2 L-Arginine + 2 Reduced flavodoxin + 2 Oxygen <=> 2 N(omega)-Hydroxyarginine + 2 Oxidized flavodoxin + 2 H2O (R11712, EC 1.14.14.47). Catalysed by nitric-oxide synthase, bacterial: IJ22_16130.
* L-Citrulline <=> L-Arginine. 2 L-Arginine + 3 Reduced flavodoxin + 4 Oxygen <=> 2 L-Citrulline + 2 Nitric oxide + 3 Oxidized flavodoxin + 4 H2O (R11711, EC 1.14.14.47). Catalysed by nitric-oxide synthase, bacterial: IJ22_16130.
* Indole <=> L-Tryptophan. L-Serine + Indole <=> L-Tryptophan + H2O (R00674, EC 4.2.1.20). Catalysed by tryptophan synthase alpha chain: IJ22_22880; tryptophan synthase beta chain: IJ22_22890.
* D-Gluconic acid <=> 6-Phospho-D-gluconate. ATP + D-Gluconic acid <=> ADP + 6-Phospho-D-gluconate (R01737, EC 2.7.1.12). Catalysed by gluconokinase: IJ22_11240, IJ22_26730.
* 2-Dehydro-3-deoxy-D-gluconate <=> (4S)-4,6-Dihydroxy-2,5-dioxohexanoate. 2-Dehydro-3-deoxy-D-gluconate + NAD+ <=> (4S)-4,6-Dihydroxy-2,5-dioxohexanoate + NADH + H+ (R01542, EC 1.1.1.127). Catalysed by 2-dehydro-3-deoxy-D-gluconate 5-dehydrogenase: IJ22_03960, IJ22_08020, IJ22_26620, IJ22_38700.
* O-Phospho-L-serine <=> L-Cysteine. O-Phospho-L-serine + Hydrogen sulfide <=> L-Cysteine + Orthophosphate (R07274, EC 2.5.1.47). Catalysed by cysteine synthase: IJ22_29920, IJ22_31400, IJ22_45380.
* Thiamine <=> 5-(2-Hydroxyethyl)-4-methylthiazole + 4-Amino-5-hydroxymethyl-2-methylpyrimidine. Thiamine + H2O <=> 4-Amino-5-hydroxymethyl-2-methylpyrimidine + 5-(2-Hydroxyethyl)-4-methylthiazole + H+ (R02133, EC 3.5.99.2). Catalysed by thiaminase (transcriptional activator TenA): IJ22_29710.
* 4-Amino-5-aminomethyl-2-methylpyrimidine <=> 4-Amino-5-hydroxymethyl-2-methylpyrimidine. 4-Amino-5-aminomethyl-2-methylpyrimidine + H2O <=> 4-Amino-5-hydroxymethyl-2-methylpyrimidine + Ammonia (R09993, EC 3.5.99.2). Catalysed by thiaminase (transcriptional activator TenA): IJ22_29710.
* Thymine <=> Thymidine. Thymidine + Orthophosphate <=> Thymine + 2-Deoxy-D-ribose 1-phosphate (R01570, EC 2.4.2.2). Catalysed by pyrimidine-nucleoside phosphorylase: IJ22_23810; purine/pyrimidine-nucleoside phosphorylase: IJ22_37960.
* Thymidine <=> dTMP. ATP + Thymidine <=> ADP + dTMP (R01567, EC 2.7.1.21). Catalysed by thymidine kinase: IJ22_50200.
* dTTP <=> dTMP. dTTP + H2O <=> dTMP + Diphosphate (R11323, EC 3.6.1.-). Catalysed by nucleoside triphosphate pyrophosphatase: IJ22_28740.
* Thymidine <=> dTMP. dTMP + H2O <=> Thymidine + Orthophosphate (R01569, EC 3.1.3.5, 3.1.3.89, 3.1.3.-). Catalysed by 5'-nucleotidase: IJ22_20150; 5'-deoxynucleotidase: IJ22_04860; pyrimidine 5'-nucleotidase: IJ22_02250.
* 7,8-Diaminononanoate <=> 8-Amino-7-(carboxyamino)nonanoate. 7,8-Diaminononanoate + CO2 <=> 8-Amino-7-(carboxyamino)nonanoate (R12933, EC 6.3.3.3). Catalysed by dethiobiotin synthetase: IJ22_38750.
* 3-Hydroxypimeloyl-CoA <=> 3-Oxopimeloyl-CoA. 3-Hydroxypimeloyl-CoA + NAD+ <=> 3-Oxopimeloyl-CoA + NADH + H+ (R05305, EC 1.1.1.35). Catalysed by 3-hydroxyacyl-CoA dehydrogenase: IJ22_36090.
* 3-Oxopimeloyl-CoA <=> Glutaryl-CoA. 3-Oxopimeloyl-CoA + CoA <=> Glutaryl-CoA + Acetyl-CoA (R05586, EC 2.3.1.16). Catalysed by acetyl-CoA acyltransferase: IJ22_36080.
* Biotin <=> Biotinyl-5'-AMP. ATP + Biotin <=> Diphosphate + Biotinyl-5'-AMP (R01074, EC 6.3.4.15). Catalysed by BirA family transcriptional regulator, biotin operon repressor / biotin---[acetyl-CoA-carboxylase] ligase: IJ22_22650.
* Biotinyl-5'-AMP <=> Holo-[carboxylase]. Biotinyl-5'-AMP + Apo-[carboxylase] <=> AMP + Holo-[carboxylase] (R05145, EC 6.3.4.15). Catalysed by BirA family transcriptional regulator, biotin operon repressor / biotin---[acetyl-CoA-carboxylase] ligase: IJ22_22650.
* Allantoate <=> (S)-Ureidoglycine. Allantoate + H2O <=> (S)-Ureidoglycine + Ammonia + CO2 (R02423, EC 3.5.3.9). Catalysed by allantoate deiminase: IJ22_00610.
* Urea <=> HCO3-. Urea + 2 H2O <=> HCO3- + 2 Ammonia (R13420, EC 3.5.1.5). Catalysed by urease subunit alpha: IJ22_02710; urease subunit beta: IJ22_02700; urease subunit gamma: IJ22_02690.
* HCO3- <=> CO2. HCO3- + H+ <=> CO2 + H2O (R10092, EC 4.2.1.1). Catalysed by carbonic anhydrase: IJ22_21510; carbonic anhydrase: IJ22_01890, IJ22_32870.
* (S)-Ureidoglycine <=> Glycine. (S)-Ureidoglycine + Glyoxylate <=> Glycine + Oxalureate (R10908, EC 2.6.1.112). Catalysed by (S)-ureidoglycine---glyoxylate transaminase: IJ22_00620.
* Maltose <=> D-Glucose. Maltose + H2O <=> 2 D-Glucose (R00028, EC 3.2.1.20). Catalysed by alpha-glucosidase: IJ22_49680.
* S-Adenosyl-L-homocysteine <=> S-Inosyl-L-homocysteine. S-Adenosyl-L-homocysteine + H2O <=> S-Inosyl-L-homocysteine + Ammonia (R00193, EC 3.5.4.28). Catalysed by 5-methylthioadenosine/S-adenosylhomocysteine deaminase: IJ22_16750, IJ22_22560.
* 4a-Hydroxytetrahydrobiopterin <=> Dihydrobiopterin. 4a-Hydroxytetrahydrobiopterin <=> Dihydrobiopterin + H2O (R04734, EC 4.2.1.96). Catalysed by 4a-hydroxytetrahydrobiopterin dehydratase: IJ22_44470.
* Tetrahydrobiopterin <=> 7,8-Dihydrobiopterin. Tetrahydrobiopterin + NADP+ <=> 7,8-Dihydrobiopterin + NADPH + H+ (R11765, EC 1.5.1.3). Catalysed by dihydrofolate reductase: IJ22_17320, IJ22_35540.
* Tyramine <=> 4-Hydroxyphenylacetaldehyde. Tyramine + H2O + Oxygen <=> 4-Hydroxyphenylacetaldehyde + Ammonia + Hydrogen peroxide (R02382, EC 1.4.3.21). Catalysed by primary-amine oxidase: IJ22_08160.
* (2S)-3-Sulfolactaldehyde <=> (S)-3-Sulfolactate. (2S)-3-Sulfolactaldehyde + NAD+ + H2O <=> (S)-3-Sulfolactate + NADH + H+ (R11677, EC 1.2.1.97). Catalysed by 3-sulfolactaldehyde dehydrogenase: IJ22_43410.
* 1,3-Diaminopropane <=> 3-Aminopropanal. 1,3-Diaminopropane + Oxygen + H2O <=> 3-Aminopropanal + Ammonia + Hydrogen peroxide (R03139, EC 1.4.3.21). Catalysed by primary-amine oxidase: IJ22_08160.
* Ectoine <=> 5-Hydroxyectoine. Ectoine + 2-Oxoglutarate + Oxygen <=> 5-Hydroxyectoine + Succinate + CO2 (R08050, EC 1.14.11.55). Catalysed by ectoine hydroxylase: IJ22_35870.
* Reduced FMN <=> FMN. Reduced FMN + NADP+ <=> FMN + NADPH + H+ (R05706, EC 1.5.1.38). Catalysed by FMN reductase: IJ22_24690; FMN reductase (NADPH): IJ22_29990, IJ22_32550.
* Reduced FMN <=> Dimethylbenzimidazole. Reduced FMN + Oxygen <=> Dimethylbenzimidazole + D-Erythrose 4-phosphate + H2O (R09083, EC 1.13.11.79). Catalysed by 5,6-dimethylbenzimidazole synthase: IJ22_10920.
* Reduced FMN <=> Prenylated FMNH2. Dimethylallyl phosphate + Reduced FMN <=> Prenylated FMNH2 + Orthophosphate (R11225, EC 2.5.1.129). Catalysed by flavin prenyltransferase: IJ22_23020.
* L-Ribulose 5-phosphate <=> L-Ribulose. ATP + L-Ribulose <=> ADP + L-Ribulose 5-phosphate (R02439, EC 2.7.1.16). Catalysed by L-ribulokinase: IJ22_05300, IJ22_48510.
* Formaldehyde <=> Formate. Formaldehyde + NAD+ + H2O <=> Formate + NADH + H+ (R00604, EC 1.2.1.46). Catalysed by glutathione-independent formaldehyde dehydrogenase: IJ22_07400, IJ22_26050.
* S-(Hydroxymethyl)glutathione <=> S-Formylglutathione. S-(Hydroxymethyl)glutathione + NAD+ <=> S-Formylglutathione + NADH + H+ (R06983, EC 1.1.1.284). Catalysed by S-(hydroxymethyl)glutathione dehydrogenase / alcohol dehydrogenase: IJ22_21770.
* D-Galactaro-1,4-lactone <=> 5-Dehydro-4-deoxy-D-glucarate (R10847, EC 5.5.1.27). Catalysed by D-galactarolactone cycloisomerase: IJ22_01170, IJ22_15690.
* Molybdoenzyme molybdenum cofactor <=> Guanylyl molybdenum cofactor. Molybdoenzyme molybdenum cofactor + GTP <=> Guanylyl molybdenum cofactor + Diphosphate (R11581, EC 2.7.7.77). Catalysed by molybdenum cofactor guanylyltransferase: IJ22_34470, IJ22_48850.
* Molybdoenzyme molybdenum cofactor <=> Cytidylyl molybdenum cofactor. Molybdoenzyme molybdenum cofactor + CTP <=> Cytidylyl molybdenum cofactor + Diphosphate (R11582, EC 2.7.7.76). Catalysed by molybdenum cofactor cytidylyltransferase: IJ22_36550.
* Dopamine <=> 3,4-Dihydroxyphenylacetaldehyde. Dopamine + H2O + Oxygen <=> 3,4-Dihydroxyphenylacetaldehyde + Ammonia + Hydrogen peroxide (R04300, EC 1.4.3.21). Catalysed by primary-amine oxidase: IJ22_08160.
* 5-Oxoproline <=> L-Glutamate. ATP + 5-Oxoproline + 2 H2O <=> ADP + Orthophosphate + L-Glutamate (R00251, EC 3.5.2.9). Catalysed by 5-oxoprolinase (ATP-hydrolysing) subunit A: IJ22_31760.
* Propanoate <=> Propanoyl-CoA. ATP + Propanoate + CoA <=> AMP + Diphosphate + Propanoyl-CoA (R00925, EC 6.2.1.1). Catalysed by acetyl-CoA synthetase: IJ22_11470, IJ22_51670.
* Propanoate <=> Propanoyl-CoA. Acetyl-CoA + Propanoate <=> Acetate + Propanoyl-CoA (R00928, EC 2.8.3.1). Catalysed by propionate CoA-transferase: IJ22_22190, IJ22_22260, IJ22_25680.
* Propanoate <=> Propanoyl phosphate. ATP + Propanoate <=> ADP + Propanoyl phosphate (R01353, EC 2.7.2.1). Catalysed by acetate kinase: IJ22_10460.
* D-Tagatose 6-phosphate <=> D-Tagatose 1,6-bisphosphate. D-Tagatose 6-phosphate + ATP <=> D-Tagatose 1,6-bisphosphate + ADP (R03236, EC 2.7.1.11). Catalysed by 6-phosphofructokinase 1: IJ22_06140.
* D-Tagatose 6-phosphate <=> D-Tagatose 1,6-bisphosphate. CTP + D-Tagatose 6-phosphate <=> CDP + D-Tagatose 1,6-bisphosphate (R03237, EC 2.7.1.11). Catalysed by 6-phosphofructokinase 1: IJ22_06140.
* D-Tagatose 6-phosphate <=> D-Tagatose 1,6-bisphosphate. UTP + D-Tagatose 6-phosphate <=> UDP + D-Tagatose 1,6-bisphosphate (R03238, EC 2.7.1.11). Catalysed by 6-phosphofructokinase 1: IJ22_06140.
* D-Tagatose 6-phosphate <=> D-Tagatose 1,6-bisphosphate. ITP + D-Tagatose 6-phosphate <=> IDP + D-Tagatose 1,6-bisphosphate (R03239, EC 2.7.1.11). Catalysed by 6-phosphofructokinase 1: IJ22_06140.
* myo-Inositol 4-phosphate <=> myo-Inositol. myo-Inositol 4-phosphate + H2O <=> myo-Inositol + Orthophosphate (R01186, EC 3.1.3.25). Catalysed by myo-inositol-1(or 4)-monophosphatase: IJ22_14780, IJ22_38960.
* Glycerone <=> Glycerone phosphate. Phosphoenolpyruvate + Glycerone <=> Pyruvate + Glycerone phosphate (R01012, EC 2.7.1.121). Catalysed by phosphoenolpyruvate---glycerone phosphotransferase subunit DhaK: IJ22_29820; phosphoenolpyruvate---glycerone phosphotransferase subunit DhaL: IJ22_29810.
* 4-Aminobutyraldehyde <=> 4-Aminobutanoate. 4-Aminobutyraldehyde + NADP+ + H2O <=> 4-Aminobutanoate + NADPH + H+ (R01986, EC 1.2.1.3). Catalysed by aldehyde dehydrogenase (NAD+): IJ22_51480.
* 4-Aminobutyraldehyde <=> 4-Aminobutanoate. 4-Aminobutyraldehyde + NAD+ + H2O <=> 4-Aminobutanoate + NADH + H+ (R02549, EC 1.2.1.3). Catalysed by aldehyde dehydrogenase (NAD+): IJ22_51480.
* N-Methylputrescine <=> 1-Methylpyrrolinium. N-Methylputrescine + Oxygen + H+ <=> 1-Methylpyrrolinium + Hydrogen peroxide + Ammonia (R04027, EC 1.4.3.21). Catalysed by primary-amine oxidase: IJ22_08160.
* 5-Hydroxy-N-formylkynurenine <=> 5-Hydroxykynurenine. 5-Hydroxy-N-formylkynurenine + H2O <=> 5-Hydroxykynurenine + Formate (R04911, EC 3.5.1.9). Catalysed by arylformamidase: IJ22_49540.
* 3,4-Dihydroxymandelaldehyde <=> 3,4-Dihydroxyphenylethyleneglycol. 3,4-Dihydroxyphenylethyleneglycol + NAD+ <=> 3,4-Dihydroxymandelaldehyde + NADH + H+ (R04880, EC 1.1.1.1). Catalysed by S-(hydroxymethyl)glutathione dehydrogenase / alcohol dehydrogenase: IJ22_21770; alcohol dehydrogenase, propanol-preferring: IJ22_29340.
* Creatinine <=> Creatine. Creatinine + H2O <=> Creatine (R01884, EC 3.5.2.10). Catalysed by creatinine amidohydrolase: IJ22_21870, IJ22_26280.
* Creatinine <=> N-Methylhydantoin. Creatinine + H2O <=> N-Methylhydantoin + Ammonia (R02922, EC 3.5.4.21). Catalysed by cytosine/creatinine deaminase: IJ22_16650.
* N-Methylhydantoin <=> N-Carbamoylsarcosine. ATP + N-Methylhydantoin + 2 H2O <=> ADP + Orthophosphate + N-Carbamoylsarcosine (R03187, EC 3.5.2.14). Catalysed by N-methylhydantoinase A: IJ22_15820, IJ22_26300, IJ22_27170.
* L-Glutamate 5-semialdehyde <=> L-Glutamate. L-Glutamate 5-semialdehyde + NAD+ + H2O <=> L-Glutamate + NADH + H+ (R00245, EC 1.2.1.88). Catalysed by 1-pyrroline-5-carboxylate dehydrogenase: IJ22_11010.
* 3'-Phosphoadenylyl sulfate <=> Adenylyl sulfate. 3'-Phosphoadenylyl sulfate + H2O <=> Adenylyl sulfate + Orthophosphate (R00508, EC 3.1.3.7). Catalysed by bifunctional oligoribonuclease and PAP phosphatase NrnA: IJ22_13050.
* Parapyruvate <=> Pyruvate. Parapyruvate <=> 2 Pyruvate (R00008, EC 4.1.3.17). Catalysed by 4-hydroxy-4-methyl-2-oxoglutarate aldolase: IJ22_07380, IJ22_16040, IJ22_25690.
* 2-Dehydro-3-deoxy-L-galactonate <=> (4S)-4,6-Dihydroxy-2,5-dioxohexanoate. 2-Dehydro-3-deoxy-L-galactonate + NAD+ <=> (4S)-4,6-Dihydroxy-2,5-dioxohexanoate + NADH + H+ (R11035, EC 1.1.1.389). Catalysed by 2-dehydro-3-deoxy-L-galactonate 5-dehydrogenase: IJ22_46550.
* Raffinose <=> Sucrose. Raffinose + H2O <=> D-Galactose + Sucrose (R01103, EC 3.2.1.22). Catalysed by alpha-galactosidase: IJ22_46670.
* Melibiose <=> D-Glucose. Melibiose + H2O <=> D-Galactose + D-Glucose (R01101, EC 3.2.1.22). Catalysed by alpha-galactosidase: IJ22_46670.
* D-Gal alpha 1->6D-Gal alpha 1->6D-Glucose <=> D-Galactose. D-Gal alpha 1->6D-Gal alpha 1->6D-Glucose + H2O <=> D-Galactose + Melibiose (R05549, EC 3.2.1.22). Catalysed by alpha-galactosidase: IJ22_46670.
* Raffinose <=> Stachyose. Stachyose + H2O <=> Raffinose + D-Galactose (R03634, EC 3.2.1.22). Catalysed by alpha-galactosidase: IJ22_46670.
* sn-Glycerol 3-phosphate <=> Glycerone phosphate. sn-Glycerol 3-phosphate + NAD+ <=> Glycerone phosphate + NADH + H+ (R00842, EC 1.1.1.94). Catalysed by glycerol-3-phosphate dehydrogenase (NAD(P)+): IJ22_23230.
* sn-Glycerol 3-phosphate <=> Glycerone phosphate. sn-Glycerol 3-phosphate + NADP+ <=> Glycerone phosphate + NADPH + H+ (R00844, EC 1.1.1.94). Catalysed by glycerol-3-phosphate dehydrogenase (NAD(P)+): IJ22_23230.
* sn-Glycerol 3-phosphate <=> Glycerol. ATP + Glycerol <=> ADP + sn-Glycerol 3-phosphate (R00847, EC 2.7.1.30). Catalysed by glycerol kinase: IJ22_37670, IJ22_49670.
* sn-Glycerol 3-phosphate <=> Glycerone phosphate. sn-Glycerol 3-phosphate + FAD <=> Glycerone phosphate + FADH2 (R00848, EC 1.1.5.3). Catalysed by glycerol-3-phosphate dehydrogenase: IJ22_37680, IJ22_49690.
* sn-Glycerol 3-phosphate <=> 1-Acyl-sn-glycerol 3-phosphate. Acyl phosphate + sn-Glycerol 3-phosphate <=> 1-Acyl-sn-glycerol 3-phosphate + Orthophosphate (R12241, EC 2.3.1.275). Catalysed by acyl phosphate:glycerol-3-phosphate acyltransferase: IJ22_23240.
* 1,2-Diacyl-sn-glycerol <=> Phosphatidate. ATP + 1,2-Diacyl-sn-glycerol <=> ADP + Phosphatidate (R02240, EC 2.7.1.107). Catalysed by diacylglycerol kinase (ATP): IJ22_09320; diacylglycerol kinase (ATP): IJ22_50910.
* 1,2-Diacyl-sn-glycerol <=> 3-D-Glucosyl-1,2-diacylglycerol. UDP-glucose + 1,2-Diacyl-sn-glycerol <=> UDP + 3-D-Glucosyl-1,2-diacylglycerol (R02689, EC 2.4.1.315). Catalysed by processive 1,2-diacylglycerol beta-glucosyltransferase: IJ22_19840, IJ22_37410, IJ22_39630.
